One subsystem of blankName (saracardoso/Metabolic_Models), a genome-scale metabolic model of Homo sapiens: 4 reactions and 3 genes.

reaction | equation | compartment | EC | gene rule | PMID
MAR01533 | 5alpha-cholesta-7,24-dien-3beta-ol + H+ + NADPH => lathosterol + NADP+ | cytosol | 1.3.1.72 | DHCR24 | 7946524
MAR01557 | H+ + lathosterol + NADH + O2 => 2 H2O + NAD+ + provitamin D3 | cytosol | 1.14.21.6 | SC5D | 11731337, 7946524 Closed in the default model.
MAR01565 | H+ + NADPH + provitamin D3 => cholesterol + NADP+ | cytosol | 1.3.1.21 | DHCR7 | 15670717, 7946524, 9465114 Closed in the default model.
MAR01558 | H+ + lathosterol + NADPH + O2 => 2 H2O + NADP+ + provitamin D3 | cytosol | 1.14.21.6 | SC5D | 11731337, 7946524

Genes: DHCR24, SC5D, DHCR7

Subsystem: Cholesterol biosynthesis 2